fbc_iIA409_20Z (3) (DinaSarsam25/BIOL668-broken-and-fixed-codes_spring-25-): Valine, leucine, and isoleucine metabolism
Organism: an organism or community that the file does not name
8 reactions and 7 genes.
The model file names no subsystems; reactions are grouped by the subsystem or pathway that their identifiers have in BiGG, VMH, KEGG or MetaCyc, so a group may be only a fragment of its pathway.

1. threonine deaminase (THRD_L), EC 4.3.1.19
   L-threonine => H+ + ammonia + 2-oxobutanoate  (cytosol)
   Genes: MEALZ_3435

2. ketol-acid reductoisomerase (KARA2), EC 1.1.1.86
   H+ + NADPH + 2-aceto-2-hydroxy-butanoate => NADP+ + 2,3-dihydroxy-3-methylvalerate  (cytosol)
   Genes: MEALZ_3314

3. dihydroxy-acid dehydratase (2,3-dihydroxy-3-methylpentanoate) (DHAD2), EC 4.2.1.9
   2,3-dihydroxy-3-methylvalerate => H2O + (S)-3-methyl-2-oxopentanoate  (cytosol)
   Genes: MEALZ_1795

4. acetolactate synthase (ACLS), EC 2.2.1.6
   H+ + 2 pyruvate => CO2 + (S)-2-acetolactate  (cytosol)
   Genes: MEALZ_3315 and MEALZ_3316

5. ketol-acid reductoisomerase (2,3-dihydroxy-3-methylbutanoate) (KARA1), EC 1.1.1.383, 1.1.1.86
   H+ + NADPH + (S)-2-acetolactate => NADP+ + 2,3-dihydroxy-3-methylbutanoate  (cytosol)
   Genes: MEALZ_3314

6. dihydroxy-acid dehydratase (2,3-dihydroxy-3-methylbutanoate) (DHAD1), EC 4.2.1.9
   2,3-dihydroxy-3-methylbutanoate => H2O + 3-methyl-2-oxobutanoate  (cytosol)
   Genes: MEALZ_1795

7. 2-isopropylmalate synthase (IPPS), EC 2.3.3.13
   H2O + acetyl-CoA + 3-methyl-2-oxobutanoate => H+ + coenzyme A + (2S)-2-isopropylmalate  (cytosol)
   Genes: MEALZ_3312

8. 3-isopropylmalate dehydrogenase (IPMD), EC 1.1.1.85
   NAD+ + (2R,3S)-3-isopropylmalate <=> NADH + CO2 + 4-methyl-2-oxopentanoate  (cytosol)
   Genes: MEALZ_1502